One subsystem of GCA_029023865.1 (dienerlab/2026_strain_course), a genome-scale metabolic model of an organism or community that the file does not name: 14 reactions and 12 genes.

reaction | equation | compartment | EC | gene rule | PMID
glutamate racemase | L-Glutamate <-> D-Glutamate | cytosol | 5.1.1.3 | CP118969_1_1299 or CP118969_1_1746 | -
UDP-N-acetylmuramoyl-L-alanine:D-glutamate ligase(ADP-forming) | ATP + D-Glutamate + UDP-N-acetylmuramoyl-L-alanine -> Phosphate + H+ + ADP + UDP-N-acetylmuramoyl-L-alanyl-D-glutamate | cytosol | 6.3.2.9 | CP118969_1_837 | -
UDP-N-acetylmuramoyl-L-alanyl-D-glutamate:(L)-meso-2,6-diaminoheptanedioate gamma-ligase (ADP-forming) | ATP + meso-2,6-Diaminopimelate + UDP-N-acetylmuramoyl-L-alanyl-D-glutamate -> Phosphate + H+ + ADP + UDP-N-acetylmuramoyl-L-alanyl-D-gamma-glutamyl-meso-2-6-diaminopimelate | cytosol | 6.3.2.13 | CP118969_1_585 | -
UDP-N-acetylmuramoyl-L-alanyl-D-glutamyl-meso-2,6-diaminoheptanedioate:D-alanyl-D-alanine ligase(ADP-forming) | ATP + Ala-Ala + UDP-N-acetylmuramoyl-L-alanyl-D-gamma-glutamyl-meso-2-6-diaminopimelate -> Phosphate + H+ + ADP + UDP-N-acetylmuramoyl-L-alanyl-D-glutamyl-6-carboxy-L-lysyl-D-alanyl- D-alanine | cytosol | 6.3.2.10 | CP118969_1_348 | -
UDP-N-acetylmuramoyl-L-alanyl-gamma-D-glutamyl-meso-2,6-diaminopimeloyl-D-alanyl-D-alanine:undecaprenyl-phosphate phospho-N-acetylmuramoyl-pentapeptide-transferase | UDP-N-acetylmuramoyl-L-alanyl-D-glutamyl-6-carboxy-L-lysyl-D-alanyl- D-alanine + Undecaprenylphosphate <-> UMP + Undecaprenyl-diphospho-N-acetylmuramoyl-L-alanyl-D-glutamyl-meso-2-6-diaminopimeloyl-D-alanyl-D-alanine | cytosol | 2.7.8.13 | CP118969_1_1661 | -
UDPMurAc(oyl-L-Ala-D-gamma-Glu-L-Lys-D-Ala-D-Ala):undecaprenyl-phosphate phospho-N-acetylmuramoyl-pentapeptide-transferase | UDPMurAc(oyl-L-Ala-D-gamma-Glu-L-Lys-D-Ala-D-Ala) + Undecaprenylphosphate <-> UMP + MurAc(oyl-L-Ala-D-gamma-Glu-L-Lys-D-Ala-D-Ala)-diphospho- undecaprenol | cytosol | 2.7.8.13 | CP118969_1_1661 | -
UDP-N-acetyl-D-glucosamine:N-acetyl-alpha-D-muramyl(oyl-L-Ala-gamma-D-Glu-L-Lys-D-Ala-D-Ala)-diphosphoundecaprenol 4-beta-N-acetylglucosaminlytransferase | UDP-N-acetylglucosamine + MurAc(oyl-L-Ala-D-gamma-Glu-L-Lys-D-Ala-D-Ala)-diphospho- undecaprenol <-> UDP + Undecaprenyl-diphospho-N-acetylmuramoyl-(N-acetylglucosamine)-L-alanyl-gamma-D-glutamyl-L-lysyl-D-alanyl-D-alanine | cytosol | 2.4.1.227 | CP118969_1_838 | -
UDP-N-acetyl-D-glucosamine:undecaprenyl-diphospho-N-acetylmuramoyl-L-alanyl-gamma-D-glutamyl-meso-2,6-diaminopimeloyl-D-alanyl-D-alanine 4-beta-N-acetylglucosaminlytransferase | UDP-N-acetylglucosamine + Undecaprenyl-diphospho-N-acetylmuramoyl-L-alanyl-D-glutamyl-meso-2-6-diaminopimeloyl-D-alanyl-D-alanine <-> UDP + Undecaprenyl-diphospho-N-acetylmuramoyl--N-acetylglucosamine-L-ala-D-glu-meso-2-6-diaminopimeloyl-D-ala-D-ala | cytosol | 2.4.1.227 | CP118969_1_838 | -
Phosphoenolpyruvate:UDP-N-acetyl-D-glucosamine 1-carboxyvinyl-transferase | Phosphoenolpyruvate + UDP-N-acetylglucosamine -> Phosphate + UDP-N-acetylglucosamine enolpyruvate | cytosol | 2.5.1.7 | CP118969_1_1965 or CP118969_1_314 | -
UDP-N-acetylmuramate:NADP+ oxidoreductase | H+ + NADH + UDP-N-acetylglucosamine enolpyruvate -> NAD + UDP-MurNAc | cytosol | 1.3.1.98 | CP118969_1_1164 | -
UDP-N-acetylmuramate:L-alanine ligase (ADP-forming) | ATP + L-Alanine + UDP-MurNAc -> Phosphate + H+ + ADP + UDP-N-acetylmuramoyl-L-alanine | cytosol | 6.3.2.8 | CP118969_1_2275 | -
UDP-N-acetylmuramate:NADP+ oxidoreductase | H+ + NADPH + UDP-N-acetylglucosamine enolpyruvate -> NADP + UDP-MurNAc | cytosol | 1.3.1.98 | CP118969_1_1164 | -
D-AlanineD-Alanine ligase (ADP-forming) | ATP + 2 D-Alanine -> Phosphate + H+ + ADP + Ala-Ala | cytosol | 6.3.2.4 | CP118969_1_347 | -
UDP-N-acetylmuramoyl-L-alanyl-D-glutamyl-L-lysine:alanyl-D-alanine ligase (ADP-forming) | ATP + Ala-Ala + UDP-N-acetylmuramoyl-L-alanyl-D-glutamyl-L-lysine -> Phosphate + H+ + ADP + UDP-N-acetylmuramoyl-L-alanyl-D-glutamyl-L-lysyl-D-alanyl-D-alanine | cytosol | 6.3.2.10 | CP118969_1_348 | -

Genes: CP118969_1_1299, CP118969_1_1746, CP118969_1_1965, CP118969_1_314, CP118969_1_347, CP118969_1_837, CP118969_1_585, CP118969_1_1164, CP118969_1_2275, CP118969_1_348, CP118969_1_838, CP118969_1_1661

Subsystem: PEPTIDOGLYCANSYN-PWY2